The Consensus Genome-Scale Metabolic Model of Yeast (hongzhonglu/digital_cell_course): Glycerophospholipid metabolism (part 2 of 3)
Organism: Saccharomyces cerevisiae S288C
304 reactions and 20 genes.

115. MLCL (2-16:1, 3-16:1, 4-16:1):PC (1-16:1, 2-16:1) acyltransferase, mitochondrial membrane (r_2629), EC 2.3.1.23
   monolysocardiolipin (2-16:1, 3-16:1, 4-16:1) + phosphatidylcholine (1-16:1, 2-16:1) <-> cardiolipin (1-16:1, 2-16:1, 3-16:1, 4-16:1) + 1-acylglycerophosphocholine (16:1)  (mitochondrial membrane)
   Genes: TAZ1 [YPR140W]
   Evidence: PMID 22345606

116. MLCL (2-16:1, 3-16:1, 4-16:1):PC (1-18:1, 2-16:1) acyltransferase, mitochondrial membrane (r_2631), EC 2.3.1.23
   monolysocardiolipin (2-16:1, 3-16:1, 4-16:1) + phosphatidylcholine (1-18:1, 2-16:1) <-> cardiolipin (1-16:1, 2-16:1, 3-16:1, 4-16:1) + 1-acylglycerophosphocholine (18:1)  (mitochondrial membrane)
   Genes: TAZ1 [YPR140W]
   Evidence: PMID 22345606

117. MLCL (1-16:1, 2-16:1, 4-16:1):PC (1-16:0, 2-16:1) acyltransferase, mitochondrial membrane (r_2732), EC 2.3.1.23
   monolysocardiolipin (1-16:1, 2-16:1, 4-16:1) + phosphatidylcholine (1-16:0, 2-16:1) <-> cardiolipin (1-16:1, 2-16:1, 3-16:1, 4-16:1) + 1-acylglycerophosphocholine (16:0)  (mitochondrial membrane)
   Genes: TAZ1 [YPR140W]
   Evidence: PMID 22345606

118. MLCL (1-16:1, 2-16:1, 4-16:1):PC (1-16:1, 2-16:1) acyltransferase, mitochondrial membrane (r_2733), EC 2.3.1.23
   monolysocardiolipin (1-16:1, 2-16:1, 4-16:1) + phosphatidylcholine (1-16:1, 2-16:1) <-> cardiolipin (1-16:1, 2-16:1, 3-16:1, 4-16:1) + 1-acylglycerophosphocholine (16:1)  (mitochondrial membrane)
   Genes: TAZ1 [YPR140W]
   Evidence: PMID 22345606

119. MLCL (1-16:1, 2-16:1, 4-16:1):PC (1-18:0, 2-16:1) acyltransferase, mitochondrial membrane (r_2734), EC 2.3.1.23
   monolysocardiolipin (1-16:1, 2-16:1, 4-16:1) + phosphatidylcholine (1-18:0, 2-16:1) <-> cardiolipin (1-16:1, 2-16:1, 3-16:1, 4-16:1) + 1-acylglycerophosphocholine (18:0)  (mitochondrial membrane)
   Genes: TAZ1 [YPR140W]
   Evidence: PMID 22345606

120. MLCL (1-16:1, 2-16:1, 4-16:1):PC (1-18:1, 2-16:1) acyltransferase, mitochondrial membrane (r_2735), EC 2.3.1.23
   monolysocardiolipin (1-16:1, 2-16:1, 4-16:1) + phosphatidylcholine (1-18:1, 2-16:1) <-> cardiolipin (1-16:1, 2-16:1, 3-16:1, 4-16:1) + 1-acylglycerophosphocholine (18:1)  (mitochondrial membrane)
   Genes: TAZ1 [YPR140W]
   Evidence: PMID 22345606

121. MLCL (2-16:1, 3-16:1, 4-16:1):PC (1-18:1, 2-18:1) acyltransferase, mitochondrial membrane (r_2635), EC 2.3.1.23
   monolysocardiolipin (2-16:1, 3-16:1, 4-16:1) + phosphatidylcholine (1-18:1, 2-18:1) <-> cardiolipin (1-18:1, 2-16:1, 3-16:1, 4-16:1) + 1-acylglycerophosphocholine (18:1)  (mitochondrial membrane)
   Genes: TAZ1 [YPR140W]
   Evidence: PMID 22345606

122. MLCL (2-16:1, 3-16:1, 4-16:1):PC (1-16:0, 2-18:1) acyltransferase, mitochondrial membrane (r_2632), EC 2.3.1.23
   monolysocardiolipin (2-16:1, 3-16:1, 4-16:1) + phosphatidylcholine (1-16:0, 2-18:1) <-> cardiolipin (1-18:1, 2-16:1, 3-16:1, 4-16:1) + 1-acylglycerophosphocholine (16:0)  (mitochondrial membrane)
   Genes: TAZ1 [YPR140W]
   Evidence: PMID 22345606

123. MLCL (2-16:1, 3-16:1, 4-16:1):PC (1-16:1, 2-18:1) acyltransferase, mitochondrial membrane (r_2633), EC 2.3.1.23
   monolysocardiolipin (2-16:1, 3-16:1, 4-16:1) + phosphatidylcholine (1-16:1, 2-18:1) <-> cardiolipin (1-18:1, 2-16:1, 3-16:1, 4-16:1) + 1-acylglycerophosphocholine (16:1)  (mitochondrial membrane)
   Genes: TAZ1 [YPR140W]
   Evidence: PMID 22345606

124. MLCL (2-16:1, 3-16:1, 4-16:1):PC (1-18:0, 2-18:1) acyltransferase, mitochondrial membrane (r_2634), EC 2.3.1.23
   monolysocardiolipin (2-16:1, 3-16:1, 4-16:1) + phosphatidylcholine (1-18:0, 2-18:1) <-> cardiolipin (1-18:1, 2-16:1, 3-16:1, 4-16:1) + 1-acylglycerophosphocholine (18:0)  (mitochondrial membrane)
   Genes: TAZ1 [YPR140W]
   Evidence: PMID 22345606

125. MLCL (1-18:1, 2-16:1, 4-16:1):PC (1-16:0, 2-16:1) acyltransferase, mitochondrial membrane (r_2764), EC 2.3.1.23
   monolysocardiolipin (1-18:1, 2-16:1, 4-16:1) + phosphatidylcholine (1-16:0, 2-16:1) <-> cardiolipin (1-18:1, 2-16:1, 3-16:1, 4-16:1) + 1-acylglycerophosphocholine (16:0)  (mitochondrial membrane)
   Genes: TAZ1 [YPR140W]
   Evidence: PMID 22345606

126. MLCL (1-18:1, 2-16:1, 4-16:1):PC (1-16:1, 2-16:1) acyltransferase, mitochondrial membrane (r_2765), EC 2.3.1.23
   monolysocardiolipin (1-18:1, 2-16:1, 4-16:1) + phosphatidylcholine (1-16:1, 2-16:1) <-> cardiolipin (1-18:1, 2-16:1, 3-16:1, 4-16:1) + 1-acylglycerophosphocholine (16:1)  (mitochondrial membrane)
   Genes: TAZ1 [YPR140W]
   Evidence: PMID 22345606

127. MLCL (1-18:1, 2-16:1, 4-16:1):PC (1-18:0, 2-16:1) acyltransferase, mitochondrial membrane (r_2766), EC 2.3.1.23
   monolysocardiolipin (1-18:1, 2-16:1, 4-16:1) + phosphatidylcholine (1-18:0, 2-16:1) <-> cardiolipin (1-18:1, 2-16:1, 3-16:1, 4-16:1) + 1-acylglycerophosphocholine (18:0)  (mitochondrial membrane)
   Genes: TAZ1 [YPR140W]
   Evidence: PMID 22345606

128. MLCL (1-18:1, 2-16:1, 4-16:1):PC (1-18:1, 2-16:1) acyltransferase, mitochondrial membrane (r_2767), EC 2.3.1.23
   monolysocardiolipin (1-18:1, 2-16:1, 4-16:1) + phosphatidylcholine (1-18:1, 2-16:1) <-> cardiolipin (1-18:1, 2-16:1, 3-16:1, 4-16:1) + 1-acylglycerophosphocholine (18:1)  (mitochondrial membrane)
   Genes: TAZ1 [YPR140W]
   Evidence: PMID 22345606

129. MLCL (2-16:1, 3-18:0, 4-16:1):PC (1-18:1, 2-16:1) acyltransferase, mitochondrial membrane (r_2639), EC 2.3.1.23
   monolysocardiolipin (2-16:1, 3-18:0, 4-16:1) + phosphatidylcholine (1-18:1, 2-16:1) <-> cardiolipin (1-16:1, 2-16:1, 3-18:0, 4-16:1) + 1-acylglycerophosphocholine (18:1)  (mitochondrial membrane)
   Genes: TAZ1 [YPR140W]
   Evidence: PMID 22345606

130. MLCL (2-16:1, 3-18:0, 4-16:1):PC (1-16:0, 2-16:1) acyltransferase, mitochondrial membrane (r_2636), EC 2.3.1.23
   monolysocardiolipin (2-16:1, 3-18:0, 4-16:1) + phosphatidylcholine (1-16:0, 2-16:1) <-> cardiolipin (1-16:1, 2-16:1, 3-18:0, 4-16:1) + 1-acylglycerophosphocholine (16:0)  (mitochondrial membrane)
   Genes: TAZ1 [YPR140W]
   Evidence: PMID 22345606

131. MLCL (2-16:1, 3-18:0, 4-16:1):PC (1-16:1, 2-16:1) acyltransferase, mitochondrial membrane (r_2637), EC 2.3.1.23
   monolysocardiolipin (2-16:1, 3-18:0, 4-16:1) + phosphatidylcholine (1-16:1, 2-16:1) <-> cardiolipin (1-16:1, 2-16:1, 3-18:0, 4-16:1) + 1-acylglycerophosphocholine (16:1)  (mitochondrial membrane)
   Genes: TAZ1 [YPR140W]
   Evidence: PMID 22345606

132. MLCL (2-16:1, 3-18:0, 4-16:1):PC (1-18:0, 2-16:1) acyltransferase, mitochondrial membrane (r_2638), EC 2.3.1.23
   monolysocardiolipin (2-16:1, 3-18:0, 4-16:1) + phosphatidylcholine (1-18:0, 2-16:1) <-> cardiolipin (1-16:1, 2-16:1, 3-18:0, 4-16:1) + 1-acylglycerophosphocholine (18:0)  (mitochondrial membrane)
   Genes: TAZ1 [YPR140W]
   Evidence: PMID 22345606

133. MLCL (2-16:1, 3-18:0, 4-16:1):PC (1-18:0, 2-18:1) acyltransferase, mitochondrial membrane (r_2642), EC 2.3.1.23
   monolysocardiolipin (2-16:1, 3-18:0, 4-16:1) + phosphatidylcholine (1-18:0, 2-18:1) <-> cardiolipin (1-18:1, 2-16:1, 3-18:0, 4-16:1) + 1-acylglycerophosphocholine (18:0)  (mitochondrial membrane)
   Genes: TAZ1 [YPR140W]
   Evidence: PMID 22345606

134. MLCL (2-16:1, 3-18:0, 4-16:1):PC (1-16:0, 2-18:1) acyltransferase, mitochondrial membrane (r_2640), EC 2.3.1.23
   monolysocardiolipin (2-16:1, 3-18:0, 4-16:1) + phosphatidylcholine (1-16:0, 2-18:1) <-> cardiolipin (1-18:1, 2-16:1, 3-18:0, 4-16:1) + 1-acylglycerophosphocholine (16:0)  (mitochondrial membrane)
   Genes: TAZ1 [YPR140W]
   Evidence: PMID 22345606

135. MLCL (2-16:1, 3-18:0, 4-16:1):PC (1-16:1, 2-18:1) acyltransferase, mitochondrial membrane (r_2641), EC 2.3.1.23
   monolysocardiolipin (2-16:1, 3-18:0, 4-16:1) + phosphatidylcholine (1-16:1, 2-18:1) <-> cardiolipin (1-18:1, 2-16:1, 3-18:0, 4-16:1) + 1-acylglycerophosphocholine (16:1)  (mitochondrial membrane)
   Genes: TAZ1 [YPR140W]
   Evidence: PMID 22345606

136. MLCL (2-16:1, 3-18:0, 4-16:1):PC (1-18:1, 2-18:1) acyltransferase, mitochondrial membrane (r_2643), EC 2.3.1.23
   monolysocardiolipin (2-16:1, 3-18:0, 4-16:1) + phosphatidylcholine (1-18:1, 2-18:1) <-> cardiolipin (1-18:1, 2-16:1, 3-18:0, 4-16:1) + 1-acylglycerophosphocholine (18:1)  (mitochondrial membrane)
   Genes: TAZ1 [YPR140W]
   Evidence: PMID 22345606

137. MLCL (2-16:1, 3-18:1, 4-16:1):PC (1-18:1, 2-16:1) acyltransferase, mitochondrial membrane (r_2647), EC 2.3.1.23
   monolysocardiolipin (2-16:1, 3-18:1, 4-16:1) + phosphatidylcholine (1-18:1, 2-16:1) <-> cardiolipin (1-16:1, 2-16:1, 3-18:1, 4-16:1) + 1-acylglycerophosphocholine (18:1)  (mitochondrial membrane)
   Genes: TAZ1 [YPR140W]
   Evidence: PMID 22345606

138. MLCL (2-16:1, 3-18:1, 4-16:1):PC (1-16:0, 2-16:1) acyltransferase, mitochondrial membrane (r_2644), EC 2.3.1.23
   monolysocardiolipin (2-16:1, 3-18:1, 4-16:1) + phosphatidylcholine (1-16:0, 2-16:1) <-> cardiolipin (1-16:1, 2-16:1, 3-18:1, 4-16:1) + 1-acylglycerophosphocholine (16:0)  (mitochondrial membrane)
   Genes: TAZ1 [YPR140W]
   Evidence: PMID 22345606

139. MLCL (2-16:1, 3-18:1, 4-16:1):PC (1-16:1, 2-16:1) acyltransferase, mitochondrial membrane (r_2645), EC 2.3.1.23
   monolysocardiolipin (2-16:1, 3-18:1, 4-16:1) + phosphatidylcholine (1-16:1, 2-16:1) <-> cardiolipin (1-16:1, 2-16:1, 3-18:1, 4-16:1) + 1-acylglycerophosphocholine (16:1)  (mitochondrial membrane)
   Genes: TAZ1 [YPR140W]
   Evidence: PMID 22345606

140. MLCL (2-16:1, 3-18:1, 4-16:1):PC (1-18:0, 2-16:1) acyltransferase, mitochondrial membrane (r_2646), EC 2.3.1.23
   monolysocardiolipin (2-16:1, 3-18:1, 4-16:1) + phosphatidylcholine (1-18:0, 2-16:1) <-> cardiolipin (1-16:1, 2-16:1, 3-18:1, 4-16:1) + 1-acylglycerophosphocholine (18:0)  (mitochondrial membrane)
   Genes: TAZ1 [YPR140W]
   Evidence: PMID 22345606

141. MLCL (1-16:1, 2-16:1, 4-16:1):PC (1-16:0, 2-18:1) acyltransferase, mitochondrial membrane (r_2736), EC 2.3.1.23
   monolysocardiolipin (1-16:1, 2-16:1, 4-16:1) + phosphatidylcholine (1-16:0, 2-18:1) <-> cardiolipin (1-16:1, 2-16:1, 3-18:1, 4-16:1) + 1-acylglycerophosphocholine (16:0)  (mitochondrial membrane)
   Genes: TAZ1 [YPR140W]
   Evidence: PMID 22345606

142. MLCL (1-16:1, 2-16:1, 4-16:1):PC (1-16:1, 2-18:1) acyltransferase, mitochondrial membrane (r_2737), EC 2.3.1.23
   monolysocardiolipin (1-16:1, 2-16:1, 4-16:1) + phosphatidylcholine (1-16:1, 2-18:1) <-> cardiolipin (1-16:1, 2-16:1, 3-18:1, 4-16:1) + 1-acylglycerophosphocholine (16:1)  (mitochondrial membrane)
   Genes: TAZ1 [YPR140W]
   Evidence: PMID 22345606

143. MLCL (1-16:1, 2-16:1, 4-16:1):PC (1-18:0, 2-18:1) acyltransferase, mitochondrial membrane (r_2738), EC 2.3.1.23
   monolysocardiolipin (1-16:1, 2-16:1, 4-16:1) + phosphatidylcholine (1-18:0, 2-18:1) <-> cardiolipin (1-16:1, 2-16:1, 3-18:1, 4-16:1) + 1-acylglycerophosphocholine (18:0)  (mitochondrial membrane)
   Genes: TAZ1 [YPR140W]
   Evidence: PMID 22345606

144. MLCL (1-16:1, 2-16:1, 4-16:1):PC (1-18:1, 2-18:1) acyltransferase, mitochondrial membrane (r_2739), EC 2.3.1.23
   monolysocardiolipin (1-16:1, 2-16:1, 4-16:1) + phosphatidylcholine (1-18:1, 2-18:1) <-> cardiolipin (1-16:1, 2-16:1, 3-18:1, 4-16:1) + 1-acylglycerophosphocholine (18:1)  (mitochondrial membrane)
   Genes: TAZ1 [YPR140W]
   Evidence: PMID 22345606

145. MLCL (2-16:1, 3-18:1, 4-16:1):PC (1-18:1, 2-18:1) acyltransferase, mitochondrial membrane (r_2651), EC 2.3.1.23
   monolysocardiolipin (2-16:1, 3-18:1, 4-16:1) + phosphatidylcholine (1-18:1, 2-18:1) <-> cardiolipin (1-18:1, 2-16:1, 3-18:1, 4-16:1) + 1-acylglycerophosphocholine (18:1)  (mitochondrial membrane)
   Genes: TAZ1 [YPR140W]
   Evidence: PMID 22345606

146. MLCL (2-16:1, 3-18:1, 4-16:1):PC (1-16:0, 2-18:1) acyltransferase, mitochondrial membrane (r_2648), EC 2.3.1.23
   monolysocardiolipin (2-16:1, 3-18:1, 4-16:1) + phosphatidylcholine (1-16:0, 2-18:1) <-> cardiolipin (1-18:1, 2-16:1, 3-18:1, 4-16:1) + 1-acylglycerophosphocholine (16:0)  (mitochondrial membrane)
   Genes: TAZ1 [YPR140W]
   Evidence: PMID 22345606

147. MLCL (2-16:1, 3-18:1, 4-16:1):PC (1-16:1, 2-18:1) acyltransferase, mitochondrial membrane (r_2649), EC 2.3.1.23
   monolysocardiolipin (2-16:1, 3-18:1, 4-16:1) + phosphatidylcholine (1-16:1, 2-18:1) <-> cardiolipin (1-18:1, 2-16:1, 3-18:1, 4-16:1) + 1-acylglycerophosphocholine (16:1)  (mitochondrial membrane)
   Genes: TAZ1 [YPR140W]
   Evidence: PMID 22345606

148. MLCL (2-16:1, 3-18:1, 4-16:1):PC (1-18:0, 2-18:1) acyltransferase, mitochondrial membrane (r_2650), EC 2.3.1.23
   monolysocardiolipin (2-16:1, 3-18:1, 4-16:1) + phosphatidylcholine (1-18:0, 2-18:1) <-> cardiolipin (1-18:1, 2-16:1, 3-18:1, 4-16:1) + 1-acylglycerophosphocholine (18:0)  (mitochondrial membrane)
   Genes: TAZ1 [YPR140W]
   Evidence: PMID 22345606

149. MLCL (1-18:1, 2-16:1, 4-16:1):PC (1-16:0, 2-18:1) acyltransferase, mitochondrial membrane (r_2768), EC 2.3.1.23
   monolysocardiolipin (1-18:1, 2-16:1, 4-16:1) + phosphatidylcholine (1-16:0, 2-18:1) <-> cardiolipin (1-18:1, 2-16:1, 3-18:1, 4-16:1) + 1-acylglycerophosphocholine (16:0)  (mitochondrial membrane)
   Genes: TAZ1 [YPR140W]
   Evidence: PMID 22345606

150. MLCL (1-18:1, 2-16:1, 4-16:1):PC (1-16:1, 2-18:1) acyltransferase, mitochondrial membrane (r_2769), EC 2.3.1.23
   monolysocardiolipin (1-18:1, 2-16:1, 4-16:1) + phosphatidylcholine (1-16:1, 2-18:1) <-> cardiolipin (1-18:1, 2-16:1, 3-18:1, 4-16:1) + 1-acylglycerophosphocholine (16:1)  (mitochondrial membrane)
   Genes: TAZ1 [YPR140W]
   Evidence: PMID 22345606

151. MLCL (1-18:1, 2-16:1, 4-16:1):PC (1-18:0, 2-18:1) acyltransferase, mitochondrial membrane (r_2770), EC 2.3.1.23
   monolysocardiolipin (1-18:1, 2-16:1, 4-16:1) + phosphatidylcholine (1-18:0, 2-18:1) <-> cardiolipin (1-18:1, 2-16:1, 3-18:1, 4-16:1) + 1-acylglycerophosphocholine (18:0)  (mitochondrial membrane)
   Genes: TAZ1 [YPR140W]
   Evidence: PMID 22345606

152. MLCL (1-18:1, 2-16:1, 4-16:1):PC (1-18:1, 2-18:1) acyltransferase, mitochondrial membrane (r_2771), EC 2.3.1.23
   monolysocardiolipin (1-18:1, 2-16:1, 4-16:1) + phosphatidylcholine (1-18:1, 2-18:1) <-> cardiolipin (1-18:1, 2-16:1, 3-18:1, 4-16:1) + 1-acylglycerophosphocholine (18:1)  (mitochondrial membrane)
   Genes: TAZ1 [YPR140W]
   Evidence: PMID 22345606

153. MLCL (2-16:1, 3-16:0, 4-18:1):PC (1-18:1, 2-16:1) acyltransferase, mitochondrial membrane (r_2655), EC 2.3.1.23
   monolysocardiolipin (2-16:1, 3-16:0, 4-18:1) + phosphatidylcholine (1-18:1, 2-16:1) <-> cardiolipin (1-16:1, 2-16:1, 3-16:0, 4-18:1) + 1-acylglycerophosphocholine (18:1)  (mitochondrial membrane)
   Genes: TAZ1 [YPR140W]
   Evidence: PMID 22345606

154. MLCL (2-16:1, 3-16:0, 4-18:1):PC (1-16:0, 2-16:1) acyltransferase, mitochondrial membrane (r_2652), EC 2.3.1.23
   monolysocardiolipin (2-16:1, 3-16:0, 4-18:1) + phosphatidylcholine (1-16:0, 2-16:1) <-> cardiolipin (1-16:1, 2-16:1, 3-16:0, 4-18:1) + 1-acylglycerophosphocholine (16:0)  (mitochondrial membrane)
   Genes: TAZ1 [YPR140W]
   Evidence: PMID 22345606

155. MLCL (2-16:1, 3-16:0, 4-18:1):PC (1-16:1, 2-16:1) acyltransferase, mitochondrial membrane (r_2653), EC 2.3.1.23
   monolysocardiolipin (2-16:1, 3-16:0, 4-18:1) + phosphatidylcholine (1-16:1, 2-16:1) <-> cardiolipin (1-16:1, 2-16:1, 3-16:0, 4-18:1) + 1-acylglycerophosphocholine (16:1)  (mitochondrial membrane)
   Genes: TAZ1 [YPR140W]
   Evidence: PMID 22345606

156. MLCL (2-16:1, 3-16:0, 4-18:1):PC (1-18:0, 2-16:1) acyltransferase, mitochondrial membrane (r_2654), EC 2.3.1.23
   monolysocardiolipin (2-16:1, 3-16:0, 4-18:1) + phosphatidylcholine (1-18:0, 2-16:1) <-> cardiolipin (1-16:1, 2-16:1, 3-16:0, 4-18:1) + 1-acylglycerophosphocholine (18:0)  (mitochondrial membrane)
   Genes: TAZ1 [YPR140W]
   Evidence: PMID 22345606

157. MLCL (2-16:1, 3-16:0, 4-18:1):PC (1-18:0, 2-18:1) acyltransferase, mitochondrial membrane (r_2658), EC 2.3.1.23
   monolysocardiolipin (2-16:1, 3-16:0, 4-18:1) + phosphatidylcholine (1-18:0, 2-18:1) <-> cardiolipin (1-18:1, 2-16:1, 3-16:0, 4-18:1) + 1-acylglycerophosphocholine (18:0)  (mitochondrial membrane)
   Genes: TAZ1 [YPR140W]
   Evidence: PMID 22345606

158. MLCL (2-16:1, 3-16:0, 4-18:1):PC (1-16:0, 2-18:1) acyltransferase, mitochondrial membrane (r_2656), EC 2.3.1.23
   monolysocardiolipin (2-16:1, 3-16:0, 4-18:1) + phosphatidylcholine (1-16:0, 2-18:1) <-> cardiolipin (1-18:1, 2-16:1, 3-16:0, 4-18:1) + 1-acylglycerophosphocholine (16:0)  (mitochondrial membrane)
   Genes: TAZ1 [YPR140W]
   Evidence: PMID 22345606

159. MLCL (2-16:1, 3-16:0, 4-18:1):PC (1-16:1, 2-18:1) acyltransferase, mitochondrial membrane (r_2657), EC 2.3.1.23
   monolysocardiolipin (2-16:1, 3-16:0, 4-18:1) + phosphatidylcholine (1-16:1, 2-18:1) <-> cardiolipin (1-18:1, 2-16:1, 3-16:0, 4-18:1) + 1-acylglycerophosphocholine (16:1)  (mitochondrial membrane)
   Genes: TAZ1 [YPR140W]
   Evidence: PMID 22345606

160. MLCL (2-16:1, 3-16:0, 4-18:1):PC (1-18:1, 2-18:1) acyltransferase, mitochondrial membrane (r_2659), EC 2.3.1.23
   monolysocardiolipin (2-16:1, 3-16:0, 4-18:1) + phosphatidylcholine (1-18:1, 2-18:1) <-> cardiolipin (1-18:1, 2-16:1, 3-16:0, 4-18:1) + 1-acylglycerophosphocholine (18:1)  (mitochondrial membrane)
   Genes: TAZ1 [YPR140W]
   Evidence: PMID 22345606

161. MLCL (2-16:1, 3-16:1, 4-18:1):PC (1-18:1, 2-16:1) acyltransferase, mitochondrial membrane (r_2663), EC 2.3.1.23
   monolysocardiolipin (2-16:1, 3-16:1, 4-18:1) + phosphatidylcholine (1-18:1, 2-16:1) <-> cardiolipin (1-16:1, 2-16:1, 3-16:1, 4-18:1) + 1-acylglycerophosphocholine (18:1)  (mitochondrial membrane)
   Genes: TAZ1 [YPR140W]
   Evidence: PMID 22345606

162. MLCL (2-16:1, 3-16:1, 4-18:1):PC (1-16:0, 2-16:1) acyltransferase, mitochondrial membrane (r_2660), EC 2.3.1.23
   monolysocardiolipin (2-16:1, 3-16:1, 4-18:1) + phosphatidylcholine (1-16:0, 2-16:1) <-> cardiolipin (1-16:1, 2-16:1, 3-16:1, 4-18:1) + 1-acylglycerophosphocholine (16:0)  (mitochondrial membrane)
   Genes: TAZ1 [YPR140W]
   Evidence: PMID 22345606

163. MLCL (2-16:1, 3-16:1, 4-18:1):PC (1-16:1, 2-16:1) acyltransferase, mitochondrial membrane (r_2661), EC 2.3.1.23
   monolysocardiolipin (2-16:1, 3-16:1, 4-18:1) + phosphatidylcholine (1-16:1, 2-16:1) <-> cardiolipin (1-16:1, 2-16:1, 3-16:1, 4-18:1) + 1-acylglycerophosphocholine (16:1)  (mitochondrial membrane)
   Genes: TAZ1 [YPR140W]
   Evidence: PMID 22345606

164. MLCL (2-16:1, 3-16:1, 4-18:1):PC (1-18:0, 2-16:1) acyltransferase, mitochondrial membrane (r_2662), EC 2.3.1.23
   monolysocardiolipin (2-16:1, 3-16:1, 4-18:1) + phosphatidylcholine (1-18:0, 2-16:1) <-> cardiolipin (1-16:1, 2-16:1, 3-16:1, 4-18:1) + 1-acylglycerophosphocholine (18:0)  (mitochondrial membrane)
   Genes: TAZ1 [YPR140W]
   Evidence: PMID 22345606

165. MLCL (1-16:1, 2-16:1, 4-18:1):PC (1-16:0, 2-16:1) acyltransferase, mitochondrial membrane (r_2740), EC 2.3.1.23
   monolysocardiolipin (1-16:1, 2-16:1, 4-18:1) + phosphatidylcholine (1-16:0, 2-16:1) <-> cardiolipin (1-16:1, 2-16:1, 3-16:1, 4-18:1) + 1-acylglycerophosphocholine (16:0)  (mitochondrial membrane)
   Genes: TAZ1 [YPR140W]
   Evidence: PMID 22345606

166. MLCL (1-16:1, 2-16:1, 4-18:1):PC (1-16:1, 2-16:1) acyltransferase, mitochondrial membrane (r_2741), EC 2.3.1.23
   monolysocardiolipin (1-16:1, 2-16:1, 4-18:1) + phosphatidylcholine (1-16:1, 2-16:1) <-> cardiolipin (1-16:1, 2-16:1, 3-16:1, 4-18:1) + 1-acylglycerophosphocholine (16:1)  (mitochondrial membrane)
   Genes: TAZ1 [YPR140W]
   Evidence: PMID 22345606

167. MLCL (1-16:1, 2-16:1, 4-18:1):PC (1-18:0, 2-16:1) acyltransferase, mitochondrial membrane (r_2742), EC 2.3.1.23
   monolysocardiolipin (1-16:1, 2-16:1, 4-18:1) + phosphatidylcholine (1-18:0, 2-16:1) <-> cardiolipin (1-16:1, 2-16:1, 3-16:1, 4-18:1) + 1-acylglycerophosphocholine (18:0)  (mitochondrial membrane)
   Genes: TAZ1 [YPR140W]
   Evidence: PMID 22345606

168. MLCL (1-16:1, 2-16:1, 4-18:1):PC (1-18:1, 2-16:1) acyltransferase, mitochondrial membrane (r_2743), EC 2.3.1.23
   monolysocardiolipin (1-16:1, 2-16:1, 4-18:1) + phosphatidylcholine (1-18:1, 2-16:1) <-> cardiolipin (1-16:1, 2-16:1, 3-16:1, 4-18:1) + 1-acylglycerophosphocholine (18:1)  (mitochondrial membrane)
   Genes: TAZ1 [YPR140W]
   Evidence: PMID 22345606

169. MLCL (2-16:1, 3-16:1, 4-18:1):PC (1-18:1, 2-18:1) acyltransferase, mitochondrial membrane (r_2667), EC 2.3.1.23
   monolysocardiolipin (2-16:1, 3-16:1, 4-18:1) + phosphatidylcholine (1-18:1, 2-18:1) <-> cardiolipin (1-18:1, 2-16:1, 3-16:1, 4-18:1) + 1-acylglycerophosphocholine (18:1)  (mitochondrial membrane)
   Genes: TAZ1 [YPR140W]
   Evidence: PMID 22345606

170. MLCL (2-16:1, 3-16:1, 4-18:1):PC (1-16:0, 2-18:1) acyltransferase, mitochondrial membrane (r_2664), EC 2.3.1.23
   monolysocardiolipin (2-16:1, 3-16:1, 4-18:1) + phosphatidylcholine (1-16:0, 2-18:1) <-> cardiolipin (1-18:1, 2-16:1, 3-16:1, 4-18:1) + 1-acylglycerophosphocholine (16:0)  (mitochondrial membrane)
   Genes: TAZ1 [YPR140W]
   Evidence: PMID 22345606

171. MLCL (2-16:1, 3-16:1, 4-18:1):PC (1-16:1, 2-18:1) acyltransferase, mitochondrial membrane (r_2665), EC 2.3.1.23
   monolysocardiolipin (2-16:1, 3-16:1, 4-18:1) + phosphatidylcholine (1-16:1, 2-18:1) <-> cardiolipin (1-18:1, 2-16:1, 3-16:1, 4-18:1) + 1-acylglycerophosphocholine (16:1)  (mitochondrial membrane)
   Genes: TAZ1 [YPR140W]
   Evidence: PMID 22345606

172. MLCL (2-16:1, 3-16:1, 4-18:1):PC (1-18:0, 2-18:1) acyltransferase, mitochondrial membrane (r_2666), EC 2.3.1.23
   monolysocardiolipin (2-16:1, 3-16:1, 4-18:1) + phosphatidylcholine (1-18:0, 2-18:1) <-> cardiolipin (1-18:1, 2-16:1, 3-16:1, 4-18:1) + 1-acylglycerophosphocholine (18:0)  (mitochondrial membrane)
   Genes: TAZ1 [YPR140W]
   Evidence: PMID 22345606

173. MLCL (1-18:1, 2-16:1, 4-18:1):PC (1-16:0, 2-16:1) acyltransferase, mitochondrial membrane (r_2772), EC 2.3.1.23
   monolysocardiolipin (1-18:1, 2-16:1, 4-18:1) + phosphatidylcholine (1-16:0, 2-16:1) <-> cardiolipin (1-18:1, 2-16:1, 3-16:1, 4-18:1) + 1-acylglycerophosphocholine (16:0)  (mitochondrial membrane)
   Genes: TAZ1 [YPR140W]
   Evidence: PMID 22345606

174. MLCL (1-18:1, 2-16:1, 4-18:1):PC (1-16:1, 2-16:1) acyltransferase, mitochondrial membrane (r_2773), EC 2.3.1.23
   monolysocardiolipin (1-18:1, 2-16:1, 4-18:1) + phosphatidylcholine (1-16:1, 2-16:1) <-> cardiolipin (1-18:1, 2-16:1, 3-16:1, 4-18:1) + 1-acylglycerophosphocholine (16:1)  (mitochondrial membrane)
   Genes: TAZ1 [YPR140W]
   Evidence: PMID 22345606

175. MLCL (1-18:1, 2-16:1, 4-18:1):PC (1-18:0, 2-16:1) acyltransferase, mitochondrial membrane (r_2774), EC 2.3.1.23
   monolysocardiolipin (1-18:1, 2-16:1, 4-18:1) + phosphatidylcholine (1-18:0, 2-16:1) <-> cardiolipin (1-18:1, 2-16:1, 3-16:1, 4-18:1) + 1-acylglycerophosphocholine (18:0)  (mitochondrial membrane)
   Genes: TAZ1 [YPR140W]
   Evidence: PMID 22345606

176. MLCL (1-18:1, 2-16:1, 4-18:1):PC (1-18:1, 2-16:1) acyltransferase, mitochondrial membrane (r_2775), EC 2.3.1.23
   monolysocardiolipin (1-18:1, 2-16:1, 4-18:1) + phosphatidylcholine (1-18:1, 2-16:1) <-> cardiolipin (1-18:1, 2-16:1, 3-16:1, 4-18:1) + 1-acylglycerophosphocholine (18:1)  (mitochondrial membrane)
   Genes: TAZ1 [YPR140W]
   Evidence: PMID 22345606

177. MLCL (2-18:1, 3-16:0, 4-16:1):PC (1-18:1, 2-16:1) acyltransferase, mitochondrial membrane (r_2671), EC 2.3.1.23
   monolysocardiolipin (2-18:1, 3-16:0, 4-16:1) + phosphatidylcholine (1-18:1, 2-16:1) <-> cardiolipin (1-16:1, 2-18:1, 3-16:0, 4-16:1) + 1-acylglycerophosphocholine (18:1)  (mitochondrial membrane)
   Genes: TAZ1 [YPR140W]
   Evidence: PMID 22345606

178. MLCL (2-18:1, 3-16:0, 4-16:1):PC (1-16:0, 2-16:1) acyltransferase, mitochondrial membrane (r_2668), EC 2.3.1.23
   monolysocardiolipin (2-18:1, 3-16:0, 4-16:1) + phosphatidylcholine (1-16:0, 2-16:1) <-> cardiolipin (1-16:1, 2-18:1, 3-16:0, 4-16:1) + 1-acylglycerophosphocholine (16:0)  (mitochondrial membrane)
   Genes: TAZ1 [YPR140W]
   Evidence: PMID 22345606

179. MLCL (2-18:1, 3-16:0, 4-16:1):PC (1-16:1, 2-16:1) acyltransferase, mitochondrial membrane (r_2669), EC 2.3.1.23
   monolysocardiolipin (2-18:1, 3-16:0, 4-16:1) + phosphatidylcholine (1-16:1, 2-16:1) <-> cardiolipin (1-16:1, 2-18:1, 3-16:0, 4-16:1) + 1-acylglycerophosphocholine (16:1)  (mitochondrial membrane)
   Genes: TAZ1 [YPR140W]
   Evidence: PMID 22345606

180. MLCL (2-18:1, 3-16:0, 4-16:1):PC (1-18:0, 2-16:1) acyltransferase, mitochondrial membrane (r_2670), EC 2.3.1.23
   monolysocardiolipin (2-18:1, 3-16:0, 4-16:1) + phosphatidylcholine (1-18:0, 2-16:1) <-> cardiolipin (1-16:1, 2-18:1, 3-16:0, 4-16:1) + 1-acylglycerophosphocholine (18:0)  (mitochondrial membrane)
   Genes: TAZ1 [YPR140W]
   Evidence: PMID 22345606

181. MLCL (2-18:1, 3-16:0, 4-16:1):PC (1-18:0, 2-18:1) acyltransferase, mitochondrial membrane (r_2674), EC 2.3.1.23
   monolysocardiolipin (2-18:1, 3-16:0, 4-16:1) + phosphatidylcholine (1-18:0, 2-18:1) <-> 1-acylglycerophosphocholine (18:0) + cardiolipin (1-18:1, 2-18:1, 3-16:0, 4-16:1)  (mitochondrial membrane)
   Genes: TAZ1 [YPR140W]
   Evidence: PMID 22345606

182. MLCL (2-18:1, 3-16:1, 4-16:1):PC (1-18:0, 2-16:1) acyltransferase, mitochondrial membrane (r_2678), EC 2.3.1.23
   monolysocardiolipin (2-18:1, 3-16:1, 4-16:1) + phosphatidylcholine (1-18:0, 2-16:1) <-> cardiolipin (1-16:1, 2-18:1, 3-16:1, 4-16:1) + 1-acylglycerophosphocholine (18:0)  (mitochondrial membrane)
   Genes: TAZ1 [YPR140W]
   Evidence: PMID 22345606

183. MLCL (2-18:1, 3-16:1, 4-16:1):PC (1-16:0, 2-16:1) acyltransferase, mitochondrial membrane (r_2676), EC 2.3.1.23
   monolysocardiolipin (2-18:1, 3-16:1, 4-16:1) + phosphatidylcholine (1-16:0, 2-16:1) <-> cardiolipin (1-16:1, 2-18:1, 3-16:1, 4-16:1) + 1-acylglycerophosphocholine (16:0)  (mitochondrial membrane)
   Genes: TAZ1 [YPR140W]
   Evidence: PMID 22345606

184. MLCL (2-18:1, 3-16:1, 4-16:1):PC (1-16:1, 2-16:1) acyltransferase, mitochondrial membrane (r_2677), EC 2.3.1.23
   monolysocardiolipin (2-18:1, 3-16:1, 4-16:1) + phosphatidylcholine (1-16:1, 2-16:1) <-> cardiolipin (1-16:1, 2-18:1, 3-16:1, 4-16:1) + 1-acylglycerophosphocholine (16:1)  (mitochondrial membrane)
   Genes: TAZ1 [YPR140W]
   Evidence: PMID 22345606

185. MLCL (2-18:1, 3-16:1, 4-16:1):PC (1-18:1, 2-16:1) acyltransferase, mitochondrial membrane (r_2679), EC 2.3.1.23
   monolysocardiolipin (2-18:1, 3-16:1, 4-16:1) + phosphatidylcholine (1-18:1, 2-16:1) <-> cardiolipin (1-16:1, 2-18:1, 3-16:1, 4-16:1) + 1-acylglycerophosphocholine (18:1)  (mitochondrial membrane)
   Genes: TAZ1 [YPR140W]
   Evidence: PMID 22345606

186. MLCL (1-16:1, 2-18:1, 4-16:1):PC (1-16:0, 2-16:1) acyltransferase, mitochondrial membrane (r_2796), EC 2.3.1.23
   monolysocardiolipin (1-16:1, 2-18:1, 4-16:1) + phosphatidylcholine (1-16:0, 2-16:1) <-> cardiolipin (1-16:1, 2-18:1, 3-16:1, 4-16:1) + 1-acylglycerophosphocholine (16:0)  (mitochondrial membrane)
   Genes: TAZ1 [YPR140W]
   Evidence: PMID 22345606

187. MLCL (1-16:1, 2-18:1, 4-16:1):PC (1-16:1, 2-16:1) acyltransferase, mitochondrial membrane (r_2797), EC 2.3.1.23
   monolysocardiolipin (1-16:1, 2-18:1, 4-16:1) + phosphatidylcholine (1-16:1, 2-16:1) <-> cardiolipin (1-16:1, 2-18:1, 3-16:1, 4-16:1) + 1-acylglycerophosphocholine (16:1)  (mitochondrial membrane)
   Genes: TAZ1 [YPR140W]
   Evidence: PMID 22345606

188. MLCL (1-16:1, 2-18:1, 4-16:1):PC (1-18:0, 2-16:1) acyltransferase, mitochondrial membrane (r_2798), EC 2.3.1.23
   monolysocardiolipin (1-16:1, 2-18:1, 4-16:1) + phosphatidylcholine (1-18:0, 2-16:1) <-> cardiolipin (1-16:1, 2-18:1, 3-16:1, 4-16:1) + 1-acylglycerophosphocholine (18:0)  (mitochondrial membrane)
   Genes: TAZ1 [YPR140W]
   Evidence: PMID 22345606

189. MLCL (1-16:1, 2-18:1, 4-16:1):PC (1-18:1, 2-16:1) acyltransferase, mitochondrial membrane (r_2799), EC 2.3.1.23
   monolysocardiolipin (1-16:1, 2-18:1, 4-16:1) + phosphatidylcholine (1-18:1, 2-16:1) <-> cardiolipin (1-16:1, 2-18:1, 3-16:1, 4-16:1) + 1-acylglycerophosphocholine (18:1)  (mitochondrial membrane)
   Genes: TAZ1 [YPR140W]
   Evidence: PMID 22345606

190. MLCL (2-18:1, 3-16:0, 4-16:1):PC (1-18:1, 2-18:1) acyltransferase, mitochondrial membrane (r_2675), EC 2.3.1.23
   monolysocardiolipin (2-18:1, 3-16:0, 4-16:1) + phosphatidylcholine (1-18:1, 2-18:1) <-> 1-acylglycerophosphocholine (18:1) + cardiolipin (1-18:1, 2-18:1, 3-16:0, 4-16:1)  (mitochondrial membrane)
   Genes: TAZ1 [YPR140W]
   Evidence: PMID 22345606

191. MLCL (2-18:1, 3-16:1, 4-16:1):PC (1-18:1, 2-18:1) acyltransferase, mitochondrial membrane (r_2683), EC 2.3.1.23
   monolysocardiolipin (2-18:1, 3-16:1, 4-16:1) + phosphatidylcholine (1-18:1, 2-18:1) <-> 1-acylglycerophosphocholine (18:1) + cardiolipin (1-18:1, 2-18:1, 3-16:1, 4-16:1)  (mitochondrial membrane)
   Genes: TAZ1 [YPR140W]
   Evidence: PMID 22345606

192. MLCL (2-18:1, 3-18:0, 4-16:1):PC (1-18:1, 2-16:1) acyltransferase, mitochondrial membrane (r_2687), EC 2.3.1.23
   monolysocardiolipin (2-18:1, 3-18:0, 4-16:1) + phosphatidylcholine (1-18:1, 2-16:1) <-> cardiolipin (1-16:1, 2-18:1, 3-18:0, 4-16:1) + 1-acylglycerophosphocholine (18:1)  (mitochondrial membrane)
   Genes: TAZ1 [YPR140W]
   Evidence: PMID 22345606

193. MLCL (2-18:1, 3-18:0, 4-16:1):PC (1-16:0, 2-16:1) acyltransferase, mitochondrial membrane (r_2684), EC 2.3.1.23
   monolysocardiolipin (2-18:1, 3-18:0, 4-16:1) + phosphatidylcholine (1-16:0, 2-16:1) <-> cardiolipin (1-16:1, 2-18:1, 3-18:0, 4-16:1) + 1-acylglycerophosphocholine (16:0)  (mitochondrial membrane)
   Genes: TAZ1 [YPR140W]
   Evidence: PMID 22345606

194. MLCL (2-18:1, 3-18:0, 4-16:1):PC (1-16:1, 2-16:1) acyltransferase, mitochondrial membrane (r_2685), EC 2.3.1.23
   monolysocardiolipin (2-18:1, 3-18:0, 4-16:1) + phosphatidylcholine (1-16:1, 2-16:1) <-> cardiolipin (1-16:1, 2-18:1, 3-18:0, 4-16:1) + 1-acylglycerophosphocholine (16:1)  (mitochondrial membrane)
   Genes: TAZ1 [YPR140W]
   Evidence: PMID 22345606

195. MLCL (2-18:1, 3-18:0, 4-16:1):PC (1-18:0, 2-16:1) acyltransferase, mitochondrial membrane (r_2686), EC 2.3.1.23
   monolysocardiolipin (2-18:1, 3-18:0, 4-16:1) + phosphatidylcholine (1-18:0, 2-16:1) <-> cardiolipin (1-16:1, 2-18:1, 3-18:0, 4-16:1) + 1-acylglycerophosphocholine (18:0)  (mitochondrial membrane)
   Genes: TAZ1 [YPR140W]
   Evidence: PMID 22345606

196. MLCL (2-18:1, 3-16:1, 4-16:1):PC (1-18:0, 2-18:1) acyltransferase, mitochondrial membrane (r_2682), EC 2.3.1.23
   monolysocardiolipin (2-18:1, 3-16:1, 4-16:1) + phosphatidylcholine (1-18:0, 2-18:1) <-> 1-acylglycerophosphocholine (18:0) + cardiolipin (1-18:1, 2-18:1, 3-16:1, 4-16:1)  (mitochondrial membrane)
   Genes: TAZ1 [YPR140W]
   Evidence: PMID 22345606

197. MLCL (2-18:1, 3-18:0, 4-16:1):PC (1-18:0, 2-18:1) acyltransferase, mitochondrial membrane (r_2690), EC 2.3.1.23
   monolysocardiolipin (2-18:1, 3-18:0, 4-16:1) + phosphatidylcholine (1-18:0, 2-18:1) <-> 1-acylglycerophosphocholine (18:0) + cardiolipin (1-18:1, 2-18:1, 3-18:0, 4-16:1)  (mitochondrial membrane)
   Genes: TAZ1 [YPR140W]
   Evidence: PMID 22345606

198. MLCL (2-18:1, 3-18:1, 4-16:1):PC (1-18:0, 2-16:1) acyltransferase, mitochondrial membrane (r_2694), EC 2.3.1.23
   monolysocardiolipin (2-18:1, 3-18:1, 4-16:1) + phosphatidylcholine (1-18:0, 2-16:1) <-> cardiolipin (1-16:1, 2-18:1, 3-18:1, 4-16:1) + 1-acylglycerophosphocholine (18:0)  (mitochondrial membrane)
   Genes: TAZ1 [YPR140W]
   Evidence: PMID 22345606

199. MLCL (2-18:1, 3-18:1, 4-16:1):PC (1-16:0, 2-16:1) acyltransferase, mitochondrial membrane (r_2692), EC 2.3.1.23
   monolysocardiolipin (2-18:1, 3-18:1, 4-16:1) + phosphatidylcholine (1-16:0, 2-16:1) <-> cardiolipin (1-16:1, 2-18:1, 3-18:1, 4-16:1) + 1-acylglycerophosphocholine (16:0)  (mitochondrial membrane)
   Genes: TAZ1 [YPR140W]
   Evidence: PMID 22345606

200. MLCL (2-18:1, 3-18:1, 4-16:1):PC (1-16:1, 2-16:1) acyltransferase, mitochondrial membrane (r_2693), EC 2.3.1.23
   monolysocardiolipin (2-18:1, 3-18:1, 4-16:1) + phosphatidylcholine (1-16:1, 2-16:1) <-> cardiolipin (1-16:1, 2-18:1, 3-18:1, 4-16:1) + 1-acylglycerophosphocholine (16:1)  (mitochondrial membrane)
   Genes: TAZ1 [YPR140W]
   Evidence: PMID 22345606

201. MLCL (2-18:1, 3-18:1, 4-16:1):PC (1-18:1, 2-16:1) acyltransferase, mitochondrial membrane (r_2695), EC 2.3.1.23
   monolysocardiolipin (2-18:1, 3-18:1, 4-16:1) + phosphatidylcholine (1-18:1, 2-16:1) <-> cardiolipin (1-16:1, 2-18:1, 3-18:1, 4-16:1) + 1-acylglycerophosphocholine (18:1)  (mitochondrial membrane)
   Genes: TAZ1 [YPR140W]
   Evidence: PMID 22345606

202. MLCL (1-16:1, 2-18:1, 4-16:1):PC (1-16:0, 2-18:1) acyltransferase, mitochondrial membrane (r_2800), EC 2.3.1.23
   monolysocardiolipin (1-16:1, 2-18:1, 4-16:1) + phosphatidylcholine (1-16:0, 2-18:1) <-> cardiolipin (1-16:1, 2-18:1, 3-18:1, 4-16:1) + 1-acylglycerophosphocholine (16:0)  (mitochondrial membrane)
   Genes: TAZ1 [YPR140W]
   Evidence: PMID 22345606

203. MLCL (1-16:1, 2-18:1, 4-16:1):PC (1-16:1, 2-18:1) acyltransferase, mitochondrial membrane (r_2801), EC 2.3.1.23
   monolysocardiolipin (1-16:1, 2-18:1, 4-16:1) + phosphatidylcholine (1-16:1, 2-18:1) <-> cardiolipin (1-16:1, 2-18:1, 3-18:1, 4-16:1) + 1-acylglycerophosphocholine (16:1)  (mitochondrial membrane)
   Genes: TAZ1 [YPR140W]
   Evidence: PMID 22345606

204. MLCL (1-16:1, 2-18:1, 4-16:1):PC (1-18:0, 2-18:1) acyltransferase, mitochondrial membrane (r_2802), EC 2.3.1.23
   monolysocardiolipin (1-16:1, 2-18:1, 4-16:1) + phosphatidylcholine (1-18:0, 2-18:1) <-> cardiolipin (1-16:1, 2-18:1, 3-18:1, 4-16:1) + 1-acylglycerophosphocholine (18:0)  (mitochondrial membrane)
   Genes: TAZ1 [YPR140W]
   Evidence: PMID 22345606

205. MLCL (1-16:1, 2-18:1, 4-16:1):PC (1-18:1, 2-18:1) acyltransferase, mitochondrial membrane (r_2803), EC 2.3.1.23
   monolysocardiolipin (1-16:1, 2-18:1, 4-16:1) + phosphatidylcholine (1-18:1, 2-18:1) <-> cardiolipin (1-16:1, 2-18:1, 3-18:1, 4-16:1) + 1-acylglycerophosphocholine (18:1)  (mitochondrial membrane)
   Genes: TAZ1 [YPR140W]
   Evidence: PMID 22345606

206. MLCL (2-18:1, 3-18:0, 4-16:1):PC (1-18:1, 2-18:1) acyltransferase, mitochondrial membrane (r_2691), EC 2.3.1.23
   monolysocardiolipin (2-18:1, 3-18:0, 4-16:1) + phosphatidylcholine (1-18:1, 2-18:1) <-> 1-acylglycerophosphocholine (18:1) + cardiolipin (1-18:1, 2-18:1, 3-18:0, 4-16:1)  (mitochondrial membrane)
   Genes: TAZ1 [YPR140W]
   Evidence: PMID 22345606

207. MLCL (2-18:1, 3-18:1, 4-16:1):PC (1-18:1, 2-18:1) acyltransferase, mitochondrial membrane (r_2699), EC 2.3.1.23
   monolysocardiolipin (2-18:1, 3-18:1, 4-16:1) + phosphatidylcholine (1-18:1, 2-18:1) <-> 1-acylglycerophosphocholine (18:1) + cardiolipin (1-18:1, 2-18:1, 3-18:1, 4-16:1)  (mitochondrial membrane)
   Genes: TAZ1 [YPR140W]
   Evidence: PMID 22345606

208. MLCL (2-18:1, 3-16:0, 4-18:1):PC (1-18:1, 2-16:1) acyltransferase, mitochondrial membrane (r_2703), EC 2.3.1.23
   monolysocardiolipin (2-18:1, 3-16:0, 4-18:1) + phosphatidylcholine (1-18:1, 2-16:1) <-> cardiolipin (1-16:1, 2-18:1, 3-16:0, 4-18:1) + 1-acylglycerophosphocholine (18:1)  (mitochondrial membrane)
   Genes: TAZ1 [YPR140W]
   Evidence: PMID 22345606